Cardiolipin Biosynthesis CL(18:1(9Z)/16:1(9Z)/22:5(4Z,7Z,10Z,13Z,16Z)/20:4(5Z,8Z,11Z,14Z)) (PW297445)

Organism: Mus musculus
Category: Metabolic
Propagated by homology from PW216071

Reactions among these elements
1. Dihydroxyacetone phosphate + NADH => Glycerol 3-phosphate + NAD; catalysed by Glycerol-3-phosphate dehydrogenase [NAD(+)], cytoplasmic (Gpd1)
2. Oleoyl-CoA + Glycerol 3-phosphate => Coenzyme A + LysoPA(18:1(9Z)/0:0); catalysed by Glycerol-3-phosphate acyltransferase (Gpam), glycerol-3-phosphate acyltransferase
3. LysoPA(18:1(9Z)/0:0) + Palmitoleyl-CoA => PA(18:1(9Z)/16:1(9Z)) + Coenzyme A; catalysed by 1-Acyl-sn-glycerol-3-phosphate acyltransferase epsilon (Agpat5)
4. Cytidine triphosphate + PA(18:1(9Z)/16:1(9Z)) => Pyrophosphate + CDP-DG(18:1(9Z)/16:1(9Z)); catalysed by Phosphatidate cytidylyltransferase 2 (Cds2)
5. CDP-DG(18:1(9Z)/16:1(9Z)) + Glycerol 3-phosphate => PGP(18:1(9Z)/16:1(9Z)) + Cytidine monophosphate; catalysed by CDP-diacylglycerol--glycerol-3-phosphate 3-phosphatidyltransferase, mitochondrial (Pgs1)

Proteins
Glycerol-3-phosphate dehydrogenase [NAD(+)], cytoplasmic (Gpd1, P13707); Glycerol-3-phosphate dehydrogenase [NAD(+)], cytoplasmic (Gpd1, Q5DTS5); 1-Acyl-sn-glycerol-3-phosphate acyltransferase epsilon (Agpat5, Q9D1E8); 1-acyl-sn-glycerol-3-phosphate acyltransferase epsilon (Agpat5, Q8CGN6); Phosphatidate cytidylyltransferase 2 (Cds2, Q99L43); Phosphatidate cytidylyltransferase 2 (Cds2, Q6NSU1); CDP-diacylglycerol--glycerol-3-phosphate 3-phosphatidyltransferase, mitochondrial (Pgs1, Q8BHF7); CDP-diacylglycerol--glycerol-3-phosphate 3-phosphatidyltransferase, mitochondrial (Pgs1, Q8R4R7); Phosphatidylglycerophosphatase and protein-tyrosine phosphatase 1 (Ptpmt1, Q66GT5); Phosphatidylglycerophosphatase and protein-tyrosine phosphatase 1 (Ptpmt1, Q9D622); Glycerol-3-phosphate acyltransferase; Cardiolipin synthase

Genes in the diagram
Gpam, Crls1

Metabolites
CDP-DG(18:1(9Z)/16:1(9Z)); CDP-DG(22:5(4Z,7Z,10Z,13Z,16Z)/20:4(5Z,8Z,11Z,14Z)); Coenzyme A; Cytidine monophosphate; Cytidine triphosphate; Dihydroxyacetone phosphate; Glycerol 3-phosphate; Hydrogen Ion; LysoPA(18:1(9Z)/0:0); NAD; NADH; Oleoyl-CoA; PA(18:1(9Z)/16:1(9Z)); Palmitoleyl-CoA; PG(16:0/16:0); PGP(18:1(9Z)/16:1(9Z)); Phosphate; Pyrophosphate; Water

Description
Cardiolipin (CL) is an important component of the inner mitochondrial membrane where it constitutes about 20% of the total lipid composition. It is essential for the optimal function of numerous enzymes that are involved in mitochondrial energy metabolism (Wikipedia). Cardiolipin biosynthesis occurs mainly in the mitochondria, but there also exists an alternative synthesis route for CDP-diacylglycerol that takes place in the endoplasmic reticulum. This second route may supplement this pathway. All membrane-localized enzymes are coloured dark green in the image. First, dihydroxyacetone phosphate (or glycerone phosphate) from glycolysis is used by the cytosolic enzyme glycerol-3-phosphate dehydrogenase [NAD(+)] to synthesize sn-glycerol 3-phosphate. Second, the mitochondrial outer membrane enzyme glycerol-3-phosphate acyltransferase esterifies an acyl-group to the sn-1 position of sn-glycerol 3-phosphate to form 1-acyl-sn-glycerol 3-phosphate (lysophosphatidic acid or LPA). Third, the enzyme 1-acyl-sn-glycerol-3-phosphate acyltransferase converts LPA into phosphatidic acid (PA or 1,2-diacyl-sn-glycerol 3-phosphate) by esterifying an acyl-group to the sn-2 position of the glycerol backbone. PA is then transferred to the inner mitochondrial membrane to continue cardiolipin synthesis. Fourth, magnesium-dependent phosphatidate cytidylyltransferase catalyzes the conversion of PA into CDP-diacylglycerol. Fifth, CDP-diacylglycerol--glycerol-3-phosphate 3-phosphatidyltransferase synthesizes phosphatidylglycerophosphate (PGP). Sixth, phosphatidylglycerophosphatase and protein-tyrosine phosphatase dephosphorylates PGP to form phosphatidylglycerol (PG). Last, cardiolipin synthase catalyzes the synthesis of cardiolipin by transferring a phosphatidyl group from a second CDP-diacylglycerol to PG. It requires a divalent metal cation cofactor.